# Glycerophospholipid metabolism - Shewanella baltica OS155
KEGG pathway sbl00564
Organism: Shewanella baltica OS155 (Prokaryotes > Bacteria > other Gammaproteobacteria > Shewanella)
Projected from a reference pathway through KEGG orthologs, so not all of it need apply to this organism.
Class: Metabolism > Lipid metabolism

Phosphatidylethanolamine (PE) biosynthesis, PA => PS => PE (module M00093, complete in this genome)
1. Phosphatidate => CDP-diacylglycerol. CTP + Phosphatidate <=> Diphosphate + CDP-diacylglycerol (R01799, EC 2.7.7.41). Catalysed by phosphatidate cytidylyltransferase: Sbal_1455.
2. CDP-diacylglycerol => Phosphatidylserine. CDP-diacylglycerol + L-Serine <=> CMP + Phosphatidylserine (R01800, EC 2.7.8.8). Catalysed by CDP-diacylglycerol---serine O-phosphatidyltransferase: Sbal_2081; CDP-diacylglycerol---serine O-phosphatidyltransferase: Sbal_1021.
3. Phosphatidylserine => Phosphatidylethanolamine. Phosphatidylserine <=> Phosphatidylethanolamine + CO2 (R02055, EC 4.1.1.65). Catalysed by phosphatidylserine decarboxylase: Sbal_0549.

Further reactions
* 1,2-Diacyl-sn-glycerol => Phosphatidate. ATP + 1,2-Diacyl-sn-glycerol <=> ADP + Phosphatidate (R02240, EC 2.7.1.107). Catalysed by diacylglycerol kinase (ATP): Sbal_1851.
* Phosphatidylcholine => 1-Acyl-sn-glycero-3-phosphocholine. Phosphatidylcholine + H2O <=> 1-Acyl-sn-glycero-3-phosphocholine + Fatty acid (R01315, EC 3.1.1.4). Catalysed by phospholipase A1/A2: Sbal_3410.
* Phosphatidylcholine => 2-Acyl-sn-glycero-3-phosphocholine. Phosphatidylcholine + H2O <=> 2-Acyl-sn-glycero-3-phosphocholine + Fatty acid (R01316, EC 3.1.1.32). Catalysed by phospholipase A1/A2: Sbal_3410.
* sn-Glycero-3-phosphocholine => sn-Glycerol 3-phosphate + Choline. sn-Glycero-3-phosphocholine + H2O <=> Choline + sn-Glycerol 3-phosphate (R01030, EC 3.1.4.46). Catalysed by glycerophosphoryl diester phosphodiesterase: Sbal_0546, Sbal_0653, Sbal_4260.
* sn-Glycerol 3-phosphate <=> Glycerone phosphate. sn-Glycerol 3-phosphate + NAD+ <=> Glycerone phosphate + NADH + H+ (R00842, EC 1.1.1.94). Catalysed by glycerol-3-phosphate dehydrogenase (NAD(P)+): Sbal_4329.
* 1-Acyl-sn-glycerol 3-phosphate => Phosphatidate. Phosphatidate + CoA <=> 1-Acyl-sn-glycerol 3-phosphate + Acyl-CoA (R02241, EC 2.3.1.51). Catalysed by 1-acyl-sn-glycerol-3-phosphate acyltransferase: Sbal_0529.
* sn-Glycerol 3-phosphate <=> Glycerone phosphate. sn-Glycerol 3-phosphate + NADP+ <=> Glycerone phosphate + NADPH + H+ (R00844, EC 1.1.1.94). Catalysed by glycerol-3-phosphate dehydrogenase (NAD(P)+): Sbal_4329.
* sn-Glycerol 3-phosphate <=> Glycerone phosphate. sn-Glycerol 3-phosphate + FAD <=> Glycerone phosphate + FADH2 (R00848, EC 1.1.5.3). Catalysed by glycerol-3-phosphate dehydrogenase: Sbal_0867.
* sn-Glycerol 3-phosphate => 1-Acyl-sn-glycerol 3-phosphate. sn-Glycerol 3-phosphate + Acyl-CoA <=> 1-Acyl-sn-glycerol 3-phosphate + CoA (R00851, EC 2.3.1.15). Catalysed by glycerol-3-phosphate O-acyltransferase: Sbal_0157.
* sn-Glycerol 3-phosphate => CDP-glycerol. CTP + sn-Glycerol 3-phosphate <=> Diphosphate + CDP-glycerol (R00856, EC 2.7.7.39). Catalysed by glycerol-3-phosphate cytidylyltransferase: Sbal_2321.
* sn-Glycerol 3-phosphate => 1-Acyl-sn-glycerol 3-phosphate. Acyl phosphate + sn-Glycerol 3-phosphate <=> 1-Acyl-sn-glycerol 3-phosphate + Orthophosphate (R12241, EC 2.3.1.275). Catalysed by acyl phosphate:glycerol-3-phosphate acyltransferase: Sbal_1149.
* Phosphatidylserine => 2-Acyl-sn-glycero-3-phosphoserine. Phosphatidylserine + H2O <=> 2-Acyl-sn-glycero-3-phosphoserine + Fatty acid (R04034, EC 3.1.1.32). Catalysed by phospholipase A1/A2: Sbal_3410.
* Phosphatidylethanolamine => 1-Acyl-sn-glycero-3-phosphoethanolamine. Phosphatidylethanolamine + H2O <=> 1-Acyl-sn-glycero-3-phosphoethanolamine + Fatty acid (R02053, EC 3.1.1.4). Catalysed by phospholipase A1/A2: Sbal_3410.
* sn-Glycero-3-phosphoethanolamine => Ethanolamine + sn-Glycerol 3-phosphate. sn-Glycero-3-phosphoethanolamine + H2O <=> Ethanolamine + sn-Glycerol 3-phosphate (R01470, EC 3.1.4.46). Catalysed by glycerophosphoryl diester phosphodiesterase: Sbal_0546, Sbal_0653, Sbal_4260.
* Phosphatidylethanolamine => 2-Acyl-sn-glycero-3-phosphoethanolamine. Phosphatidylethanolamine + H2O <=> 2-Acyl-sn-glycero-3-phosphoethanolamine + Fatty acid (R02054, EC 3.1.1.32). Catalysed by phospholipase A1/A2: Sbal_3410.
* CDP-diacylglycerol => Phosphatidylglycerophosphate. CDP-diacylglycerol + sn-Glycerol 3-phosphate <=> CMP + Phosphatidylglycerophosphate (R01801, EC 2.7.8.5). Catalysed by CDP-diacylglycerol---glycerol-3-phosphate 3-phosphatidyltransferase: Sbal_2560.
* Phosphatidylglycerophosphate => Phosphatidylglycerol. Phosphatidylglycerophosphate + H2O <=> Phosphatidylglycerol + Orthophosphate (R02029, EC 3.1.3.27). Catalysed by phosphatidylglycerophosphatase A: Sbal_3154; phosphatidylglycerophosphatase B: Sbal_4020.

Other genes on the map
* Sbal_0044: alpha/beta hydrolase fold [K01048; EC 3.1.1.5]

Modules complete in this genome
* Phosphatidylethanolamine (PE) biosynthesis, PA => PS => PE (M00093)
